One subsystem of Enterobacter-Hormaechei (paromita98/RECONSTRUCTION-OF-GENOME-SCALE-METABOLIC-MODEL), a genome-scale metabolic model of Enterobacter hormaechei: 9 reactions and 12 genes.

- H2O + L-Arginine -> Urea + Ornithine in the cytosol. L-Arginine amidinohydrolase (EC 3.5.3.1), no gene assigned. KEGG R00551; MetaNetX MNXR95945.
- 2-Oxoglutarate + Ornithine <-> L-Glutamate + L-Glutamate5-semialdehyde in the cytosol. L-Ornithine:2-oxo-acid aminotransferase (EC 2.6.1.13), encoded by NZ_CP035385_1_4141142_4142464 or NZ_CP035385_1_4484702_4483521. KEGG R00667; MetaNetX MNXR102220.
- ATP + L-Glutamate <-> ADP + L-Glutamyl 5-phosphate in the cytosol. ATP:L-glutamate 5-phosphotransferase (EC 2.7.2.11), encoded by NZ_CP035385_1_890277_891374. KEGG R00239; MetaNetX MNXR100277.
- H+ + NADPH + L-Glutamyl 5-phosphate -> Phosphate + NADP + L-Glutamate5-semialdehyde in the cytosol. L-glutamate-5-semialdehyde:NADP+ 5-oxidoreductase (phosphorylating) (EC 1.2.1.41), encoded by NZ_CP035385_1_891392_892639. KEGG R03313; MetaNetX MNXR99896.
- L-Glutamate5-semialdehyde -> H2O + H+ + 1-Pyrroline-5-carboxylate in the cytosol. L-glutamate 5-semialdehyde dehydratase (spontaneous), no gene assigned. KEGG R03314; MetaNetX MNXR99897.
- 2-Oxoglutarate + Ornithine -> H2O + H+ + L-Glutamate + 3,4-Dihydro-2H-Pyrrole-2-carboxylate in the cytosol. L-ornithine:2-oxoglutarate aminotransferase (EC 2.6.1.13), encoded by NZ_CP035385_1_4141142_4142464 or NZ_CP035385_1_4484702_4483521. KEGG R00668; MetaNetX MNXR106635.
- NADPH + L-Glutamyl 1-phosphate -> Phosphate + NADP + L-Glutamate1-semialdehyde in the cytosol. (S)-4-Amino-5-oxopentanoate:NADP+ 5-oxidoreductase (EC 1.2.1.41), encoded by NZ_CP035385_1_891392_892639.
- 2 H+ + NADH + 4-Hydroxy-L-glutamate <-> H2O + NAD + L-4-Hydroxyglutamatesemialdehyde in the cytosol. L-erythro-4-Hydroxyglutamate:NAD+ oxidoreductase (EC 1.5.5.2), encoded by NZ_CP035385_1_1187028_1185559 or NZ_CP035385_1_1645207_1641275 or NZ_CP035385_1_2208877_2210373 or NZ_CP035385_1_2261572_2263008 or NZ_CP035385_1_3870238_3868739 or NZ_CP035385_1_4301117_4299681 or NZ_CP035385_1_4646031_4644496 or NZ_CP035385_1_590635_589244.
- L-Proline + Ubiquinone-8 -> H+ + 1-Pyrroline-5-carboxylate + Ubiquinol-8 in the cytosol. proline oxidase (EC 1.5.5.2), encoded by NZ_CP035385_1_1645207_1641275.

Subsystem: L-Ndelta-acetylornithine biosynthesis